Purine and Pyrimidine Biosynthesis in an organism or community that the file does not name
Subsystem of yeast (arianccbasile/FBA_OLISSIPO_Winter_School), a genome-scale metabolic model of an organism or community that the file does not name. It holds 22 reactions and 24 genes.
The model file names no subsystems; reactions are grouped by the subsystem or pathway that their identifiers have in BiGG, VMH, KEGG or MetaCyc, so a group may be only a fragment of its pathway.

- L-Aspartate + GTP + IMP => N6-(1,2-Dicarboxyethyl)-AMP + GDP + 2 H+ + Phosphate in the cytosol. Adenylosuccinate synthase (EC 6.3.4.4), encoded by sp_P80210_PURA_YEAST.
- N6-(1,2-Dicarboxyethyl)-AMP <=> AMP + Fumarate in the cytosol. Adenylsuccinate lyase (EC 4.3.2.2), encoded by sp_Q05911_PUR8_YEAST.
- (S)-2-[5-Amino-1-(5-phospho-D-ribosyl)imidazole-4-carboxamido]succinate <=> 5-Amino-1-(5-Phospho-D-ribosyl)imidazole-4-carboxamide + Fumarate in the cytosol. Adenylosuccinate lyase (EC 4.3.2.2), encoded by sp_Q05911_PUR8_YEAST.
- 10-Formyltetrahydrofolate + 5-Amino-1-(5-Phospho-D-ribosyl)imidazole-4-carboxamide <=> 5-Formamido-1-(5-phospho-D-ribosyl)imidazole-4-carboxamide + 5,6,7,8-Tetrahydrofolate in the cytosol. Phosphoribosylaminoimidazolecarboxamide formyltransferase (EC 2.1.2.3), encoded by G_sp_P38009_PUR92_YEAST or sp_P54113_PUR91_YEAST.
- H2O + IMP <=> 5-Formamido-1-(5-phospho-D-ribosyl)imidazole-4-carboxamide in the cytosol. IMP cyclohydrolase (EC 3.5.4.10), encoded by G_sp_P38009_PUR92_YEAST or sp_P54113_PUR91_YEAST.
- 10-Formyltetrahydrofolate + N1-(5-Phospho-D-ribosyl)glycinamide <=> N2-Formyl-N1-(5-phospho-D-ribosyl)glycinamide + H+ + 5,6,7,8-Tetrahydrofolate in the cytosol. Phosphoribosylglycinamide formyltransferase (EC 2.1.2.2), encoded by sp_P04161_PUR3_YEAST.
- ATP + N2-Formyl-N1-(5-phospho-D-ribosyl)glycinamide + L-Glutamine + H2O => ADP + 2-(Formamido)-N1-(5-phospho-D-ribosyl)acetamidine + L-Glutamate + H+ + Phosphate in the cytosol. Phosphoribosylformylglycinamidine synthase (EC 6.3.5.3), encoded by sp_P38972_PUR4_YEAST.
- ATP + 2-(Formamido)-N1-(5-phospho-D-ribosyl)acetamidine => ADP + 5-amino-1-(5-phospho-D-ribosyl)imidazole + 2 H+ + Phosphate in the cytosol. Phosphoribosylaminoimidazole synthase (EC 6.3.3.1), encoded by sp_P07244_PUR2_YEAST.
- (S)-Dihydroorotate + Fumarate => Orotate + Succinate in the cytosol. Fumarate dependent DHORD (EC 1.3.98.1), encoded by sp_P28272_PYRD_YEAST.
- Orotidine 5'-phosphate + Diphosphate <=> Orotate + 5-Phospho-alpha-D-ribose 1-diphosphate in the cytosol. Orotate phosphoribosyltransferase (EC 2.4.2.10), encoded by G_sp_P13298_PYRE_YEAST or sp_P30402_PYRX_YEAST.
- L-Glutamine + H2O + 5-Phospho-alpha-D-ribose 1-diphosphate => L-Glutamate + Diphosphate + 5-Phospho-beta-D-ribosylamine in the cytosol. Glutamine phosphoribosyldiphosphate amidotransferase (EC 2.4.2.14), encoded by sp_P04046_PUR1_YEAST.
- ATP + Glycine + 5-Phospho-beta-D-ribosylamine <=> ADP + N1-(5-Phospho-D-ribosyl)glycinamide + H+ + Phosphate in the cytosol. Phosphoribosylglycinamide synthase (EC 6.3.4.13), encoded by sp_P07244_PUR2_YEAST.
- L-Aspartate + Carbamoyl phosphate => N-Carbamoyl-L-aspartate + H+ + Phosphate in the cytosol. Aspartate carbamoyltransferase (EC 2.1.3.2), encoded by sp_P07259_PYR1_YEAST.
- (S)-Dihydroorotate + H2O <=> N-Carbamoyl-L-aspartate + H+ in the cytosol. Dihydroorotase (EC 3.5.2.3), encoded by G_sp_P07259_PYR1_YEAST or sp_P20051_PYRC_YEAST.
- ATP + L-Glutamine + H2O + UTP => ADP + CTP + L-Glutamate + 2 H+ + Phosphate in the cytosol. CTP synthase (glutamine) (EC 6.3.4.2), encoded by G_sp_P28274_URA7_YEAST or sp_P38627_URA8_YEAST.
- (S)-Dihydroorotate + O2 => Hydrogen peroxide + Orotate in the cytosol. Dihydoorotic acid dehydrogenase  irreversible (EC 1.3.99.11), encoded by sp_P28272_PYRD_YEAST.
- H2O + IMP + Nicotinamide adenine dinucleotide => H+ + Nicotinamide adenine dinucleotide - reduced + Xanthosine 5'-phosphate in the cytosol. IMP dehydrogenase (EC 1.1.1.205), encoded by G_sp_P38697_IMDH2_YEAST or sp_P50094_IMDH4_YEAST or sp_P50095_IMDH3_YEAST.
- ATP + Ammonium + Xanthosine 5'-phosphate => AMP + GMP + 2 H+ + Diphosphate in the cytosol. GMP synthase (EC 6.3.5.2), encoded by sp_Q12288_YL126_YEAST.
- DATP + GMP <=> DADP + GDP in the cytosol. Guanylate kinase  GMPdATP (EC 2.7.4.8), encoded by sp_P15454_KGUA_YEAST.
- ATP + L-Glutamine + H2O + Xanthosine 5'-phosphate => AMP + L-Glutamate + GMP + 2 H+ + Diphosphate in the cytosol. GMP synthase (EC 6.3.5.2), encoded by G_sp_P38625_GUAA_YEAST or sp_Q12288_YL126_YEAST.
- H+ + Orotidine 5'-phosphate => CO2 + UMP in the cytosol. Orotidine-5'-phosphate decarboxylase (EC 4.1.1.23), encoded by sp_P03962_PYRF_YEAST.
- 5-amino-1-(5-phospho-D-ribosyl)imidazole-4-carboxylate + L-Aspartate + ATP => (S)-2-[5-Amino-1-(5-phospho-D-ribosyl)imidazole-4-carboxamido]succinate + ADP + H+ + Phosphate in the cytosol. Phosphoribosylaminoimidazolesuccinocarboxamide synthase (EC 6.3.2.6), encoded by sp_P27616_PUR7_YEAST.